One subsystem of 2702.147 (emmamglass/Gardnerella_Pangenome), a genome-scale metabolic model of Gardnerella vaginalis: 3 reactions and 4 genes.
The model file names no subsystems; reactions are grouped by the subsystem or pathway that their identifiers have in BiGG, VMH, KEGG or MetaCyc, so a group may be only a fragment of its pathway.
Gene identifiers with a prefix, such as bbf:BBB_0459, appear to be sequence matches in KEGG and can belong to other species.

reaction | equation | compartment | EC | gene rule | PMID
R06099 | LacCer + H2O ⇌ alpha-D-Galactose + Glucocerebroside | cytosol | 3.2.1.23 | bbf:BBB_0459 or bbp:BBPR_0482 | -
Sulfatide sulfohydrolase | Sulfatide + H2O ⇌ Cerebroside + Sulfate + H+ | cytosol | 3.1.6.1, 3.1.6.8 | vir:X953_15095 | -
Acylneuraminyl hydrolase | 5-acetamido-3,5-dideoxy-D-glycero-beta-D-galacto-non-2-ulopyranosonate + Cerebroside ⇌ GM4 + H2O | cytosol | 3.2.1.18 | gvh:HMPREF9231_0063 | -

Genes: bbf:BBB_0459, bbp:BBPR_0482, vir:X953_15095, gvh:HMPREF9231_0063

Subsystem: Sphingolipid metabolism